AGORA2 Capnocytophaga sp oral taxon 326 str F0382: Purine catabolism
Organism: Capnocytophaga sp oral taxon 326 str F0382
7 reactions and 6 genes.

1. 5aizc decarboxylase, EC 4.1.1.21
   5-amino-1-(5-phospho-D-ribosyl)imidazole-4-carboxylate + H+ -> 5-amino-1-(5-phospho-D-ribosyl)imidazole + CO2  (cytosol)
   Genes: (HMPREF9073_RS00745 and HMPREF9073_RS09825) or HMPREF9073_RS00745 or HMPREF9073_RS09825

2. 5-Nucleotidase (IMP), EC 3.1.3.5, 3.1.3.99
   H2O + IMP -> Inosine + phosphate  (cytosol)
   Genes: HMPREF9073_RS01150 or HMPREF9073_RS01145

3. Purine-Nucleoside Phosphorylase (Inosine), EC 2.4.2.1, 2.4.2.15
   Inosine + phosphate <-> Hypoxanthine + alpha-D-Ribose 1-phosphate  (cytosol)
   Genes: HMPREF9073_RS02120 or HMPREF9073_RS10085

4. Purine-Nucleoside Phosphorylase (Deoxyinosine), EC 2.4.2.1, 2.4.2.4
   Deoxyinosine + phosphate <-> 2-Deoxy-D-ribose 1-phosphate + Hypoxanthine  (cytosol)
   Genes: HMPREF9073_RS02120 or HMPREF9073_RS10085

5. Purine-Nucleoside Phosphorylase (Deoxyadenosine), EC 2.4.2.1
   2-deoxyadenosine + phosphate <-> 2-Deoxy-D-ribose 1-phosphate + Adenine  (cytosol)
   Genes: HMPREF9073_RS02120 or HMPREF9073_RS10085

6. Purine-Nucleoside Phosphorylase (Deoxyguanosine), EC 2.4.2.1, 2.4.2.4
   Deoxyguanosine + phosphate <-> 2-Deoxy-D-ribose 1-phosphate + Guanine  (cytosol)
   Genes: HMPREF9073_RS10085 or HMPREF9073_RS02120

7. Purine-Nucleoside Phosphorylase (Guanosine), EC 2.4.2.1, 2.4.2.15
   Guanosine + phosphate <-> Guanine + alpha-D-Ribose 1-phosphate  (cytosol)
   Genes: HMPREF9073_RS02120 or HMPREF9073_RS10085

Genes: HMPREF9073_RS00745, HMPREF9073_RS09825, HMPREF9073_RS01150, HMPREF9073_RS01145, HMPREF9073_RS02120, HMPREF9073_RS10085